Pathway: Ribosome - Escherichia coli DH1
KEGG pathway edj03010
Organism: Escherichia coli DH1 (Prokaryotes > Bacteria > Enterobacteria > Escherichia)
Projected from a reference pathway through KEGG orthologs, so not all of it need apply to this organism.
Class: Genetic Information Processing > Translation

Genes
rpsA (ECDH1ME8569_0862): 30S ribosomal protein S1 [K02945]
rpsB (ECDH1ME8569_0162): 30S ribosomal protein S2 [K02967]
rpsC (ECDH1ME8569_3192): 30S ribosomal protein S3 [K02982]
rpsD (ECDH1ME8569_3174): 30S ribosomal protein S4 [K02986]
rpsE (ECDH1ME8569_3181): 30S ribosomal protein S5 [K02988]
rpsF (ECDH1ME8569_4057): ribosomal protein S6 [K02990]
rpsG (ECDH1ME8569_3219): 30S ribosomal protein S7 [K02992]
rpsH (ECDH1ME8569_3184): 30S ribosomal protein S8 [K02994]
rpsI (ECDH1ME8569_3118): 30S ribosomal protein S9 [K02996]
rpsJ (ECDH1ME8569_3199): ribosomal protein S10 [K02946]
rpsK (ECDH1ME8569_3175): 30S ribosomal protein S11 [K02948]
rpsL (ECDH1ME8569_3220): 30S ribosomal protein S12 [K02950]
rpsM (ECDH1ME8569_3176): 30S ribosomal protein S13 [K02952]
rpsN (ECDH1ME8569_3185): 30S ribosomal protein S14 [K02954]
rpsO (ECDH1ME8569_3056): 30S ribosomal protein S15 [K02956]
rpsP (ECDH1ME8569_2530): 30S ribosomal subunit protein S16 [K02959]
rpsQ (ECDH1ME8569_3189): 30S ribosomal protein S17 [K02961]
rpsR (ECDH1ME8569_4059): ribosomal protein S18 [K02963]
rpsS (ECDH1ME8569_3194): 30S ribosomal protein S19 [K02965]
rpsT (ECDH1ME8569_0020): 30S ribosomal protein S20 [K02968]
rpsU (ECDH1ME8569_2961): 30S ribosomal protein S21 [K02970]
rplA (ECDH1ME8569_3843): 50S ribosomal protein L1 [K02863]
rplB (ECDH1ME8569_3195): 50S ribosomal protein L2 [K02886]
rplC (ECDH1ME8569_3198): 50S ribosomal protein L3 [K02906]
rplD (ECDH1ME8569_3197): 50S ribosomal protein L4 [K02926]
rplE (ECDH1ME8569_3186): 50S ribosomal protein L5 [K02931]
rplF (ECDH1ME8569_3183): 50S ribosomal protein L6 [K02933]
rplL (ECDH1ME8569_3845): 50S ribosomal protein L7/L12 [K02935]
rplI (ECDH1ME8569_4060): 50S ribosomal protein L9 [K02939]
rplJ (ECDH1ME8569_3844): 50S ribosomal protein L10 [K02864]
rplK (ECDH1ME8569_3842): 50S ribosomal protein L11 [K02867]
rplM (ECDH1ME8569_3119): 50S ribosomal protein L13 [K02871]
rplN (ECDH1ME8569_3188): 50S ribosomal protein L14 [K02874]
rplO (ECDH1ME8569_3179): 50S ribosomal protein L15 [K02876]
rplP (ECDH1ME8569_3191): 50S ribosomal protein L16 [K02878]
rplQ (ECDH1ME8569_3172): 50S ribosomal protein L17 [K02879]
rplR (ECDH1ME8569_3182): 50S ribosomal protein L18 [K02881]
rplS (ECDH1ME8569_2527): 50S ribosomal protein L19 [K02884]
rplT (ECDH1ME8569_1659): 50S ribosomal protein L20 [K02887]
rplU (ECDH1ME8569_3075): 50S ribosomal protein L21 [K02888]
rplV (ECDH1ME8569_3193): 50S ribosomal protein L22 [K02890]
rplW (ECDH1ME8569_3196): 50S ribosomal protein L23 [K02892]
rplX (ECDH1ME8569_3187): large subunit ribosomal protein L24 [K02895]
rplY (ECDH1ME8569_2122): 50S ribosomal protein L25 [K02897]
rpmA (ECDH1ME8569_3074): 50S ribosomal protein L27 [K02899]
rpmB (ECDH1ME8569_3522): 50S ribosomal protein L28 [K02902]
rpmC (ECDH1ME8569_3190): 50S ribosomal protein L29 [K02904]
rpmD (ECDH1ME8569_3180): 50S ribosomal protein L30 [K02907]
rpmE (ECDH1ME8569_3805): 50S ribosomal protein L31 [K02909]
ykgM (ECDH1ME8569_0286): ribosomal protein L31 [K02909]
rpmF (ECDH1ME8569_1024): 50S ribosomal protein L32 [K02911]
rpmG (ECDH1ME8569_3521): 50S ribosomal protein L33 [K02913]
rpmH (ECDH1ME8569_3590): 50S ribosomal protein L34 [K02914]
rpmI (ECDH1ME8569_1660): 50S ribosomal subunit protein L35 [K02916]
ykgM (ECDH1ME8569_0285): 50S ribosomal subunit protein [K02919]
rpmJ (ECDH1ME8569_3177): 50S ribosomal subunit protein L36 [K02919]
rrsH (ECDH1ME8569_r0001): 16S ribosomal RNA [K01977]
rrsA (ECDH1ME8569_r0014): 16S ribosomal RNA [K01977]
rrsE (ECDH1ME8569_r0020): 16S ribosomal RNA [K01977]
rrsB (ECDH1ME8569_r0017): 16S ribosomal RNA [K01977]
rrsG (ECDH1ME8569_r0006): 16S ribosomal RNA [K01977]
rrsC (ECDH1ME8569_r0011): 16S ribosomal RNA [K01977]
rrsD (ECDH1ME8569_r0010): 16S ribosomal RNA [K01977]
rrlH (ECDH1ME8569_r0002): 23S ribosomal RNA [K01980]
rrlD (ECDH1ME8569_r0009): 23S ribosomal RNA [K01980]
rrlG (ECDH1ME8569_r0005): 23S ribosomal RNA [K01980]
rrlC (ECDH1ME8569_r0012): 23S ribosomal RNA [K01980]
rrlE (ECDH1ME8569_r0021): 23S ribosomal RNA [K01980]
rrlA (ECDH1ME8569_r0015): 23S ribosomal RNA [K01980]
rrlB (ECDH1ME8569_r0018): 23S ribosomal RNA [K01980]
rrfH (ECDH1ME8569_r0003): 5S ribosomal RNA [K01985]
rrfG (ECDH1ME8569_r0004): 5S ribosomal RNA [K01985]
rrfD (ECDH1ME8569_r0008): 5S ribosomal RNA [K01985]
rrfC (ECDH1ME8569_r0013): 5S ribosomal RNA [K01985]
rrfE (ECDH1ME8569_r0022): 5S ribosomal RNA [K01985]
rrfB (ECDH1ME8569_r0019): 5S ribosomal RNA [K01985]
rrfF (ECDH1ME8569_r0007): 5S ribosomal RNA [K01985]
rrfA (ECDH1ME8569_r0016): 5S ribosomal RNA [K01985]
